De Novo Triacylglycerol Biosynthesis TG(22:1(13Z)/18:3(6Z,9Z,12Z)/22:1(13Z)) (PW157814)

Organism: Bos taurus
Category: Metabolic
Propagated by homology from PW024498

Description:
A triglyceride (TG, triacylglycerol, TAG, or triacylglyceride) is an ester derived from glycerol and three fatty acids. Triglycerides are the main constituents of body fat in humans and other animals, as well as vegetable fat. They are also present in the blood to enable the bidirectional transference of adipose fat and blood glucose from the liver, and are a major component of human skin oils. (Wikipedia) De novo biosynthesis of triglycerides is also known as the phosphatidic acid pathway, and it is mainly associated with the liver and adipose tissue. All membrane-localized enzymes are coloured dark green in the image. First, dihydroxyacetone phosphate (or glycerone phosphate) from glycolysis is used by the cytosolic enzyme glycerol-3-phosphate dehydrogenase [NAD(+)] to synthesize sn-glycerol 3-phosphate. Second, the mitochondrial outer membrane enzyme glycerol-3-phosphate acyltransferase esterifies an acyl-group to the sn-1 position of sn-glycerol 3-phosphate to form 1-acyl-sn-glycerol 3-phosphate (lysophosphatidic acid or LPA). The next three steps are localized to the endoplasmic reticulum membrane. The enzyme 1-acyl-sn-glycerol-3-phosphate acyltransferase converts LPA into phosphatidic acid (1,2-diacyl-sn-glycerol 3-phosphate) by esterifying an acyl-group to the sn-2 position of the glycerol backbone. Next, magnesium-dependent phosphatidate phosphatase catalyzes the conversion of phosphatidic acid into diacylglycerol. Last, the enzyme diacylglycerol O-acyltransferase synthesizes triacylglycerol from diacylglycerol and a fatty acyl-CoA.

Proteins:
Glycerol-3-phosphate dehydrogenase [NAD(+)], cytoplasmic (GPD1, Q5EA88)

Metabolites:
Coenzyme A; DG(22:1(13Z)/18:3(6Z,9Z,12Z)/0:0); Dihydroxyacetone phosphate; Erucoyl-CoA; Glycerol 3-phosphate; Hydrogen Ion; LysoPA(22:1(13Z)/0:0); NAD; NADH; PA(22:1(13Z)/18:3(6Z,9Z,12Z)); Phosphate; TG(22:1(13Z)/18:3(6Z,9Z,12Z)/22:1(13Z)); Water; γ-Linolenoyl-CoA

Reactions among these elements:
1. Dihydroxyacetone phosphate + NADH => Glycerol 3-phosphate + NAD; catalyst: Glycerol-3-phosphate dehydrogenase [NAD(+)], cytoplasmic (GPD1)
2. Erucoyl-CoA + Glycerol 3-phosphate => Coenzyme A + LysoPA(22:1(13Z)/0:0); catalyst: Glycerol-3-phosphate acyltransferase (GNPAT)
3. LysoPA(22:1(13Z)/0:0) + γ-Linolenoyl-CoA => Coenzyme A + PA(22:1(13Z)/18:3(6Z,9Z,12Z)); catalyst: 1-Acyl-sn-glycerol-3-phosphate acyltransferase
4. PA(22:1(13Z)/18:3(6Z,9Z,12Z)) + Water => DG(22:1(13Z)/18:3(6Z,9Z,12Z)/0:0) + Phosphate; catalyst: Phosphatidate phosphatase
5. DG(22:1(13Z)/18:3(6Z,9Z,12Z)/0:0) + Erucoyl-CoA => TG(22:1(13Z)/18:3(6Z,9Z,12Z)/22:1(13Z)) + Coenzyme A; catalyst: Diacylglycerol O-acyltransferase